Starch and sucrose metabolism in an organism or community that the file does not name
Subsystem of Pseudomonas_A_stutzeri_MAG_01__testmultiplegenomes_RAST_fbamodel_SEED_model (TheMEMOLab/SalmonMicrobialGenomeAtlas_SMGA), a genome-scale metabolic model of an organism or community that the file does not name. It holds 10 reactions and 10 genes.
The model file names no subsystems; reactions are grouped by the subsystem or pathway that their identifiers have in BiGG, VMH, KEGG or MetaCyc, so a group may be only a fragment of its pathway.

1. Trehalose-6-phosphate phosphohydrolase, EC 3.1.3.12
   H2O + Trehalose 6-phosphate → Phosphate + TRHL  (cytosol_0)
   Genes: Pseudomonas_A_stutzeri_MAG_01__testmultiplegenomes.RAST.CDS.3678

2. Maltose alpha-D-glucosylmutase, EC 5.4.99.16
   Maltose ⇌ TRHL  (cytosol_0)
   Genes: Pseudomonas_A_stutzeri_MAG_01__testmultiplegenomes.RAST.CDS.4355 or Pseudomonas_A_stutzeri_MAG_01__testmultiplegenomes.RAST.CDS.2836

3. alpha,alpha-Trehalose glucohydrolase, EC 3.2.1.28
   H2O + TRHL ⇌ 2 D-Glucose  (cytosol_0)
   Genes: Pseudomonas_A_stutzeri_MAG_01__testmultiplegenomes.RAST.CDS.530

4. Amylomaltase (maltotetraose), EC 2.4.1.25, 2.4.1.8, 3.2.1.20
   Maltose + Maltotetraose ⇌ D-Glucose + Maltopentaose  (cytosol_0)
   Genes: Pseudomonas_A_stutzeri_MAG_01__testmultiplegenomes.RAST.CDS.1906

5. Maltose phosphate 1 beta D glucosyltransferase, EC 2.4.1.8
   Phosphate + Maltose ⇌ D-Glucose + beta-D-Glucose 1-phosphate  (cytosol_0)
   Genes: Pseudomonas_A_stutzeri_MAG_01__testmultiplegenomes.RAST.CDS.2940 or Pseudomonas_A_stutzeri_MAG_01__testmultiplegenomes.RAST.CDS.2163

6. Amylomaltase (maltopentaose), EC 2.4.1.25, 2.4.1.8, 3.2.1.20
   Maltose + Maltopentaose ⇌ D-Glucose + Maltohexaose  (cytosol_0)
   Genes: Pseudomonas_A_stutzeri_MAG_01__testmultiplegenomes.RAST.CDS.1906

7. Amylomaltase (maltotriose), EC 2.4.1.25, 2.4.1.8, 3.2.1.20
   Maltose + Amylotriose ⇌ D-Glucose + Maltotetraose  (cytosol_0)
   Genes: Pseudomonas_A_stutzeri_MAG_01__testmultiplegenomes.RAST.CDS.1906

8. Maltodextrin glucosidase (maltotriose), EC 2.4.1.8, 3.2.1.20
   H2O + Amylotriose ⇌ D-Glucose + Maltose  (cytosol_0)
   Genes: Pseudomonas_A_stutzeri_MAG_01__testmultiplegenomes.RAST.CDS.388

9. maltose glucohydrolase, EC 3.2.1.20
   H2O + Maltose → 2 D-Glucose  (cytosol_0)
   Genes: Pseudomonas_A_stutzeri_MAG_01__testmultiplegenomes.RAST.CDS.388 or Pseudomonas_A_stutzeri_MAG_01__testmultiplegenomes.RAST.CDS.2837

10. cellobiose glucohydrolase, EC 3.2.1.21, 3.2.1.74
   H2O + CELB → 2 D-Glucose  (cytosol_0)
   Genes: Pseudomonas_A_stutzeri_MAG_01__testmultiplegenomes.RAST.CDS.3257

Genes: Pseudomonas_A_stutzeri_MAG_01__testmultiplegenomes.RAST.CDS.388, Pseudomonas_A_stutzeri_MAG_01__testmultiplegenomes.RAST.CDS.2837, Pseudomonas_A_stutzeri_MAG_01__testmultiplegenomes.RAST.CDS.1906, Pseudomonas_A_stutzeri_MAG_01__testmultiplegenomes.RAST.CDS.4355, Pseudomonas_A_stutzeri_MAG_01__testmultiplegenomes.RAST.CDS.2836, Pseudomonas_A_stutzeri_MAG_01__testmultiplegenomes.RAST.CDS.2940, Pseudomonas_A_stutzeri_MAG_01__testmultiplegenomes.RAST.CDS.2163, Pseudomonas_A_stutzeri_MAG_01__testmultiplegenomes.RAST.CDS.3678, Pseudomonas_A_stutzeri_MAG_01__testmultiplegenomes.RAST.CDS.3257, Pseudomonas_A_stutzeri_MAG_01__testmultiplegenomes.RAST.CDS.530